One subsystem of Pseudoalteromonas_haloplanktis_TAC125_SEED_model (yw595/SEED), a genome-scale metabolic model of Pseudoalteromonas translucida TAC125: 6 reactions and 8 genes.

1. ATP:sulfate adenylyltransferase, EC 2.7.7.4
   ATP + Sulfate + H+ <=> PPi + APS  (cytosol)
   Genes: (peg.1) or (peg.295)

2. ATP:adenylylsulfate 3'-phosphotransferase, EC 2.7.1.25
   ATP + APS <=> ADP + 3-phosphoadenylylsulfate  (cytosol)
   Genes: peg.293

3. adenosine 3',5'-bisphosphate,sulfite:oxidized-thioredoxin oxidoreductase, EC 1.8.4.8
   3-phosphoadenylylsulfate + trdrd => Adenosine 3-5-bisphosphate + Sulfite + trdox  (cytosol)
   Genes: peg.241

4. Adenosine 3',5'-bisphosphate 3'(2')-phosphohydrolase, EC 3.1.3.7
   H2O + Adenosine 3-5-bisphosphate => Phosphate + AMP + H+  (cytosol)
   Genes: peg.213

5. hydrogen-sulfide:NADP+ oxidoreductase, EC 1.8.2.2
   3 NADPH + 4 H+ + Sulfite => 3 H2O + 3 NADP + H2S  (cytosol)
   Genes: peg.239 and peg.240

6. Ferredoxin:NADP+ oxidoreductase, EC 1.18.1.2
   NADP + H+ + Reducedferredoxin <=> NADPH + Oxidizedferredoxin  (cytosol)
   Genes: peg.3123

Genes: peg.241, peg.293, peg.239, peg.240, peg.1, peg.295, peg.3123, peg.213

Subsystem: Inorganic Sulfur Assimilation